Pathway: Glycine, serine and threonine metabolism - Rhizobium sp. Pop5
KEGG pathway rhip00260
Organism: Rhizobium sp. Pop5 (Prokaryotes > Bacteria > Alphaproteobacteria > Rhizobium)
Projected from a reference pathway through KEGG orthologs, so not all of it need apply to this organism.
Only part of this genome's gene assignments is listed here.
Class: Metabolism > Amino acid metabolism

[Betaine biosynthesis, choline => betaine (module M00555, complete in this genome)]
Step 1: Choline => Betaine aldehyde. Choline + Acceptor <=> Betaine aldehyde + Reduced acceptor (R01025, EC 1.1.99.1). Catalysed by choline dehydrogenase: betA (NE852_05835).
Step 2: Betaine aldehyde => Betaine. Betaine aldehyde + NAD+ + H2O <=> Betaine + NADH + 2 H+ (R02565, EC 1.2.1.8). Catalysed by betaine-aldehyde dehydrogenase: betB (NE852_05840). Alternatively: Betaine aldehyde + NADP+ + H2O <=> Betaine + NADPH + 2 H+ (R02566, EC 1.2.1.8). Catalysed by betaine-aldehyde dehydrogenase: betB.

[Glycine cleavage system (module M00621, partly present)]
Step 1: Glycine + Lipoylprotein => [Protein]-S8-aminomethyldihydrolipoyllysine + CO2. Reaction R03425.
Step 2: [Protein]-S8-aminomethyldihydrolipoyllysine + Tetrahydrofolate <=> Dihydrolipoylprotein + 5,10-Methylenetetrahydrofolate + Ammonia (R04125, EC 2.1.2.10). Catalysed by glycine cleavage system T protein (aminomethyltransferase): gcvT (NE852_10995).
Step 3: Dihydrolipoylprotein => Lipoylprotein. Dihydrolipoylprotein + NAD+ <=> Lipoylprotein + NADH + H+ (R03815, EC 1.8.1.4). Catalysed by dihydrolipoyl dehydrogenase: lpdA (NE852_09810), lpdA (NE852_20390), lpdA (NE852_26005).
Step 4: From the substrate of step 2: Glycine + Tetrahydrofolate => Ammonia + 5,10-Methylenetetrahydrofolate. Glycine + Tetrahydrofolate + NAD+ <=> 5,10-Methylenetetrahydrofolate + Ammonia + CO2 + NADH + H+ (R01221, EC 1.4.1.27). Catalysed by dihydrolipoyl dehydrogenase: lpdA; glycine cleavage system T protein (aminomethyltransferase): gcvT; glycine cleavage system H protein: gcvH (NE852_11000).

[Further reactions]
- L-Aspartate => 4-Phospho-L-aspartate. ATP + L-Aspartate <=> ADP + 4-Phospho-L-aspartate (R00480, EC 2.7.2.4). Catalysed by aspartate kinase: NE852_19730.
- O-Phospho-L-homoserine => L-Threonine. O-Phospho-L-homoserine + H2O <=> L-Threonine + Orthophosphate (R01466, EC 4.2.3.1). Catalysed by threonine synthase: thrC (NE852_05580).
- O-Phospho-L-serine => L-Serine. O-Phospho-L-serine + H2O <=> L-Serine + Orthophosphate (R00582, EC 3.1.3.3). Catalysed by phosphoserine phosphatase: serB (NE852_14570).
- Glycine => 5-Aminolevulinate. Succinyl-CoA + Glycine <=> 5-Aminolevulinate + CoA + CO2 (R00830, EC 2.3.1.37). Catalysed by 5-aminolevulinate synthase: hemA (NE852_20195), hemA (NE852_30120).
- L-Threonine => L-2-Amino-3-oxobutanoic acid. L-Threonine + NAD+ <=> L-2-Amino-3-oxobutanoic acid + NADH + H+ (R01465, EC 1.1.1.103). Catalysed by threonine 3-dehydrogenase: tdh (NE852_15505).
- L-Serine => L-Tryptophan. L-Serine + Indoleglycerol phosphate <=> L-Tryptophan + D-Glyceraldehyde 3-phosphate + H2O (R02722, EC 4.2.1.20). Catalysed by tryptophan synthase alpha chain: trpA (NE852_21815).
- 2-Phospho-D-glycerate <=> 3-Phospho-D-glycerate (R01518, EC 5.4.2.11). Catalysed by 2,3-bisphosphoglycerate-dependent phosphoglycerate mutase: NE852_11500.

[Modules complete in this genome]
- Betaine biosynthesis, choline => betaine (M00555)
